Pathway: Pyrimidine metabolism - Vibrio sp. MA40-2
KEGG pathway via00240
Organism: Vibrio sp. MA40-2
Derived from the reference map by orthology, which does not show that the pathway is active here.
Only part of this genome's gene assignments is listed here.
Class: Metabolism > Nucleotide metabolism

## Reactions
- Orotate + 5-Phospho-alpha-D-ribose 1-diphosphate <=> Orotidine 5'-phosphate. Orotidine 5'-phosphate + Diphosphate <=> Orotate + 5-Phospho-alpha-D-ribose 1-diphosphate (R01870, EC 2.4.2.10). Catalysed by orotate phosphoribosyltransferase: pyrE (ACLKML_11305).
- Uridine => UMP. ATP + Uridine <=> ADP + UMP (R00964, EC 2.7.1.48). Catalysed by uridine kinase: udk (ACLKML_16330).
- Uridine => UMP. UTP + Uridine <=> UDP + UMP (R00967). Catalysed by uridine kinase: udk.
- Uridine => UMP. GTP + Uridine <=> GDP + UMP (R00968, EC 2.7.1.48). Catalysed by uridine kinase: udk.
- Uridine => UMP. ITP + Uridine <=> IDP + UMP (R00970). Catalysed by uridine kinase: udk.
- Uridine <=> Uracil. Uridine + Orthophosphate <=> Uracil + alpha-D-Ribose 1-phosphate (R01876, EC 2.4.2.3). Catalysed by uridine phosphorylase: udp (ACLKML_20115).
- Uridine => UMP. dGTP + Uridine <=> dGDP + UMP (R01880). Catalysed by uridine kinase: udk.
- Uridine => UMP. dTTP + Uridine <=> dTDP + UMP (R02097). Catalysed by uridine kinase: udk.
- Uridine => UMP. dCTP + Uridine <=> dCDP + UMP (R02327). Catalysed by uridine kinase: udk.
- Uridine => UMP. dUTP + Uridine <=> dUDP + UMP (R02332). Catalysed by uridine kinase: udk.
- Deoxyuridine <=> Uracil. Deoxyuridine + Orthophosphate <=> Uracil + 2-Deoxy-D-ribose 1-phosphate (R02484, EC 2.4.2.3, 2.4.2.4). Catalysed by uridine phosphorylase: udp; thymidine phosphorylase: deoA (ACLKML_14865).
- Thymidine <=> Thymine + 2-Deoxy-D-ribose 1-phosphate. Thymidine + Orthophosphate <=> Thymine + 2-Deoxy-D-ribose 1-phosphate (R01570, EC 2.4.2.4). Catalysed by thymidine phosphorylase: deoA.
- UTP => dUTP. UTP + Formate <=> dUTP + CO2 + H2O (R11635, EC 1.1.98.6). Catalysed by ribonucleoside-triphosphate reductase (formate): nrdD (ACLKML_01485).
- Cytidine => CMP. ATP + Cytidine <=> ADP + CMP (R00513, EC 2.7.1.48). Catalysed by uridine kinase: udk.
- Cytidine => CMP. UTP + Cytidine <=> UDP + CMP (R00516). Catalysed by uridine kinase: udk.
- Cytidine => CMP. GTP + Cytidine <=> GDP + CMP (R00517, EC 2.7.1.48). Catalysed by uridine kinase: udk.
- Cytidine => CMP. dATP + Cytidine <=> dADP + CMP (R01548). Catalysed by uridine kinase: udk.
- Cytidine => CMP. dGTP + Cytidine <=> dGDP + CMP (R02091). Catalysed by uridine kinase: udk.
- Cytidine => CMP. dCTP + Cytidine <=> dCDP + CMP (R02371). Catalysed by uridine kinase: udk.
- Cytidine => CMP. dUTP + Cytidine <=> dUDP + CMP (R02372). Catalysed by uridine kinase: udk.
- CTP => dCTP. CTP + Formate <=> dCTP + CO2 + H2O (R11636, EC 1.1.98.6). Catalysed by ribonucleoside-triphosphate reductase (formate): nrdD.
